Phospholipase D6 (gene PLD6, UniProt Q8N2A8, HMDBP10645, locus 17p11.2); also called Choline phosphatase 6, PLD 6, Phosphatidylcholine-hydrolyzing phospholipase D6 (part 8 of 10)

Organism: Homo sapiens

Associated metabolites:
PC(22:6(4Z,7Z,10Z,13Z,16Z,19Z)/20:4(5Z,8Z,11Z,14Z)-OH(19S)); PC(22:6(4Z,7Z,10Z,13Z,16Z,19Z)/20:4(5Z,8Z,11Z,14Z)-OH(20)); PC(22:6(4Z,7Z,10Z,13Z,16Z,19Z)/20:4(6E,8Z,11Z,13E)-2OH(5S,15S)); PC(22:6(4Z,7Z,10Z,13Z,16Z,19Z)/20:4(6E,8Z,11Z,14Z)+=O(5)); PC(22:6(4Z,7Z,10Z,13Z,16Z,19Z)/20:4(6E,8Z,11Z,14Z)-OH(5S)); PC(22:6(4Z,7Z,10Z,13Z,16Z,19Z)/20:4(6Z,8E,10E,14Z)-2OH(5S,12R)); PC(22:6(4Z,7Z,10Z,13Z,16Z,19Z)/20:4(7E,9E,11Z,13E)-3OH(5S,6R,15S)); PC(22:6(4Z,7Z,10Z,13Z,16Z,19Z)/20:4(8Z,11Z,14Z,17Z)-2OH(5S,6R)); PC(22:6(4Z,7Z,10Z,13Z,16Z,19Z)/20:5(5Z,8Z,10E,14Z,17Z)-OH(12)); PC(22:6(4Z,7Z,10Z,13Z,16Z,19Z)/20:5(5Z,8Z,11Z,14Z,16E)-OH(18)); PC(22:6(4Z,7Z,10Z,13Z,16Z,19Z)/20:5(5Z,8Z,11Z,14Z,16E)-OH(18R)); PC(22:6(4Z,7Z,10Z,13Z,16Z,19Z)/20:5(6E,8Z,11Z,14Z,17Z)-OH(5)); PC(22:6(4Z,7Z,10Z,13Z,16Z,19Z)/20:5(7Z,9Z,11E,13E,17Z)-3OH(5,6,15)); PC(22:6(4Z,7Z,10Z,13Z,16Z,19Z)/22:5(4Z,7Z,10Z,13Z,19Z)-O(16,17)); PC(22:6(4Z,7Z,10Z,13Z,16Z,19Z)/22:6(4Z,7Z,10Z,12E,16Z,19Z)-OH(14)); PC(22:6(4Z,7Z,10Z,13Z,16Z,19Z)/22:6(4Z,7Z,10Z,13E,15E,19Z)-OH(17)); PC(22:6(4Z,7Z,10Z,13Z,16Z,19Z)/22:6(4Z,7Z,11E,13Z,15E,19Z)-2OH(10S,17)); PC(22:6(4Z,7Z,10Z,13Z,16Z,19Z)/22:6(4Z,8Z,10Z,13Z,16Z,19Z)-OH(7)); PC(22:6(4Z,7Z,10Z,13Z,16Z,19Z)/22:6(5Z,7Z,10Z,13Z,16Z,19Z)-OH(4)); PC(22:6(4Z,7Z,10Z,13Z,16Z,19Z)/22:6(5Z,8E,10Z,13Z,15E,19Z)-2OH(7S, 17S)); PC(22:6(4Z,7Z,10Z,13Z,16Z,19Z)/5-iso PGF2VI); PC(22:6(4Z,7Z,10Z,13Z,16Z,19Z)/6 keto-PGF1alpha); PC(22:6(4Z,7Z,10Z,13Z,16Z,19Z)/LTE4); PC(22:6(4Z,7Z,10Z,13Z,16Z,19Z)/PGD1); PC(22:6(4Z,7Z,10Z,13Z,16Z,19Z)/PGD2); PC(22:6(4Z,7Z,10Z,13Z,16Z,19Z)/PGE1); PC(22:6(4Z,7Z,10Z,13Z,16Z,19Z)/PGE2); PC(22:6(4Z,7Z,10Z,13Z,16Z,19Z)/PGF1alpha); PC(22:6(4Z,7Z,10Z,13Z,16Z,19Z)/PGF2alpha); PC(22:6(4Z,7Z,10Z,13Z,16Z,19Z)/PGJ2); PC(22:6(4Z,7Z,10Z,13Z,16Z,19Z)/TXB2); PC(22:6(4Z,7Z,11E,13Z,15E,19Z)-2OH(10S,17)/14:0); PC(22:6(4Z,7Z,11E,13Z,15E,19Z)-2OH(10S,17)/14:1(9Z)); PC(22:6(4Z,7Z,11E,13Z,15E,19Z)-2OH(10S,17)/15:0); PC(22:6(4Z,7Z,11E,13Z,15E,19Z)-2OH(10S,17)/16:0); PC(22:6(4Z,7Z,11E,13Z,15E,19Z)-2OH(10S,17)/16:1(9Z)); PC(22:6(4Z,7Z,11E,13Z,15E,19Z)-2OH(10S,17)/17:0); PC(22:6(4Z,7Z,11E,13Z,15E,19Z)-2OH(10S,17)/18:0); PC(22:6(4Z,7Z,11E,13Z,15E,19Z)-2OH(10S,17)/18:1(11Z)); PC(22:6(4Z,7Z,11E,13Z,15E,19Z)-2OH(10S,17)/18:1(9Z)); PC(22:6(4Z,7Z,11E,13Z,15E,19Z)-2OH(10S,17)/18:2(9Z,12Z)); PC(22:6(4Z,7Z,11E,13Z,15E,19Z)-2OH(10S,17)/18:3(6Z,9Z,12Z)); PC(22:6(4Z,7Z,11E,13Z,15E,19Z)-2OH(10S,17)/18:3(9Z,12Z,15Z)); PC(22:6(4Z,7Z,11E,13Z,15E,19Z)-2OH(10S,17)/18:4(6Z,9Z,12Z,15Z)); PC(22:6(4Z,7Z,11E,13Z,15E,19Z)-2OH(10S,17)/20:0); PC(22:6(4Z,7Z,11E,13Z,15E,19Z)-2OH(10S,17)/20:1(11Z)); PC(22:6(4Z,7Z,11E,13Z,15E,19Z)-2OH(10S,17)/20:2(11Z,14Z)); PC(22:6(4Z,7Z,11E,13Z,15E,19Z)-2OH(10S,17)/20:3(5Z,8Z,11Z)); PC(22:6(4Z,7Z,11E,13Z,15E,19Z)-2OH(10S,17)/20:3(8Z,11Z,14Z)); PC(22:6(4Z,7Z,11E,13Z,15E,19Z)-2OH(10S,17)/20:4(5Z,8Z,11Z,14Z)); PC(22:6(4Z,7Z,11E,13Z,15E,19Z)-2OH(10S,17)/20:4(8Z,11Z,14Z,17Z)); PC(22:6(4Z,7Z,11E,13Z,15E,19Z)-2OH(10S,17)/20:5(5Z,8Z,11Z,14Z,17Z)); PC(22:6(4Z,7Z,11E,13Z,15E,19Z)-2OH(10S,17)/22:0); PC(22:6(4Z,7Z,11E,13Z,15E,19Z)-2OH(10S,17)/22:1(13Z)); PC(22:6(4Z,7Z,11E,13Z,15E,19Z)-2OH(10S,17)/22:2(13Z,16Z)); PC(22:6(4Z,7Z,11E,13Z,15E,19Z)-2OH(10S,17)/22:3(10Z,13Z,16Z)); PC(22:6(4Z,7Z,11E,13Z,15E,19Z)-2OH(10S,17)/22:4(7Z,10Z,13Z,16Z)); PC(22:6(4Z,7Z,11E,13Z,15E,19Z)-2OH(10S,17)/22:5(4Z,7Z,10Z,13Z,16Z)); PC(22:6(4Z,7Z,11E,13Z,15E,19Z)-2OH(10S,17)/22:5(7Z,10Z,13Z,16Z,19Z)); PC(22:6(4Z,7Z,11E,13Z,15E,19Z)-2OH(10S,17)/22:6(4Z,7Z,10Z,13Z,16Z,19Z)); PC(22:6(4Z,7Z,11E,13Z,15E,19Z)-2OH(10S,17)/24:0); PC(22:6(4Z,7Z,11E,13Z,15E,19Z)-2OH(10S,17)/24:1(15Z)); PC(22:6(4Z,7Z,11E,13Z,15E,19Z)-2OH(10S,17)/2:0); PC(22:6(4Z,7Z,11E,13Z,15E,19Z)-2OH(10S,17)/DiMe(11,3)); PC(22:6(4Z,7Z,11E,13Z,15E,19Z)-2OH(10S,17)/DiMe(11,5)); PC(22:6(4Z,7Z,11E,13Z,15E,19Z)-2OH(10S,17)/DiMe(13,5)); PC(22:6(4Z,7Z,11E,13Z,15E,19Z)-2OH(10S,17)/DiMe(9,3)); PC(22:6(4Z,7Z,11E,13Z,15E,19Z)-2OH(10S,17)/DiMe(9,5)); PC(22:6(4Z,7Z,11E,13Z,15E,19Z)-2OH(10S,17)/P-16:0); PC(22:6(4Z,7Z,11E,13Z,15E,19Z)-2OH(10S,17)/P-18:0); PC(22:6(4Z,7Z,11E,13Z,15E,19Z)-2OH(10S,17)/P-18:1(11Z)); PC(22:6(4Z,7Z,11E,13Z,15E,19Z)-2OH(10S,17)/P-18:1(9Z)); PC(22:6(4Z,8Z,10Z,13Z,16Z,19Z)-OH(7)/14:0); PC(22:6(4Z,8Z,10Z,13Z,16Z,19Z)-OH(7)/14:1(9Z)); PC(22:6(4Z,8Z,10Z,13Z,16Z,19Z)-OH(7)/15:0); PC(22:6(4Z,8Z,10Z,13Z,16Z,19Z)-OH(7)/16:0); PC(22:6(4Z,8Z,10Z,13Z,16Z,19Z)-OH(7)/16:1(9Z)); PC(22:6(4Z,8Z,10Z,13Z,16Z,19Z)-OH(7)/17:0); PC(22:6(4Z,8Z,10Z,13Z,16Z,19Z)-OH(7)/18:0); PC(22:6(4Z,8Z,10Z,13Z,16Z,19Z)-OH(7)/18:1(11Z)); PC(22:6(4Z,8Z,10Z,13Z,16Z,19Z)-OH(7)/18:1(9Z)); PC(22:6(4Z,8Z,10Z,13Z,16Z,19Z)-OH(7)/18:2(9Z,12Z)); PC(22:6(4Z,8Z,10Z,13Z,16Z,19Z)-OH(7)/18:3(6Z,9Z,12Z)); PC(22:6(4Z,8Z,10Z,13Z,16Z,19Z)-OH(7)/18:3(9Z,12Z,15Z)); PC(22:6(4Z,8Z,10Z,13Z,16Z,19Z)-OH(7)/18:4(6Z,9Z,12Z,15Z)); PC(22:6(4Z,8Z,10Z,13Z,16Z,19Z)-OH(7)/20:0); PC(22:6(4Z,8Z,10Z,13Z,16Z,19Z)-OH(7)/20:1(11Z)); PC(22:6(4Z,8Z,10Z,13Z,16Z,19Z)-OH(7)/20:2(11Z,14Z)); PC(22:6(4Z,8Z,10Z,13Z,16Z,19Z)-OH(7)/20:3(5Z,8Z,11Z)); PC(22:6(4Z,8Z,10Z,13Z,16Z,19Z)-OH(7)/20:3(8Z,11Z,14Z)); PC(22:6(4Z,8Z,10Z,13Z,16Z,19Z)-OH(7)/20:4(5Z,8Z,11Z,14Z)); PC(22:6(4Z,8Z,10Z,13Z,16Z,19Z)-OH(7)/20:4(8Z,11Z,14Z,17Z)); PC(22:6(4Z,8Z,10Z,13Z,16Z,19Z)-OH(7)/20:5(5Z,8Z,11Z,14Z,17Z)); PC(22:6(4Z,8Z,10Z,13Z,16Z,19Z)-OH(7)/22:0); PC(22:6(4Z,8Z,10Z,13Z,16Z,19Z)-OH(7)/22:1(13Z)); PC(22:6(4Z,8Z,10Z,13Z,16Z,19Z)-OH(7)/22:2(13Z,16Z)); PC(22:6(4Z,8Z,10Z,13Z,16Z,19Z)-OH(7)/22:3(10Z,13Z,16Z)); PC(22:6(4Z,8Z,10Z,13Z,16Z,19Z)-OH(7)/22:4(7Z,10Z,13Z,16Z)); PC(22:6(4Z,8Z,10Z,13Z,16Z,19Z)-OH(7)/22:5(4Z,7Z,10Z,13Z,16Z)); PC(22:6(4Z,8Z,10Z,13Z,16Z,19Z)-OH(7)/22:5(7Z,10Z,13Z,16Z,19Z)); PC(22:6(4Z,8Z,10Z,13Z,16Z,19Z)-OH(7)/22:6(4Z,7Z,10Z,13Z,16Z,19Z)); PC(22:6(4Z,8Z,10Z,13Z,16Z,19Z)-OH(7)/24:0); PC(22:6(4Z,8Z,10Z,13Z,16Z,19Z)-OH(7)/24:1(15Z)); PC(22:6(4Z,8Z,10Z,13Z,16Z,19Z)-OH(7)/2:0); PC(22:6(4Z,8Z,10Z,13Z,16Z,19Z)-OH(7)/DiMe(11,3)); PC(22:6(4Z,8Z,10Z,13Z,16Z,19Z)-OH(7)/DiMe(11,5)); PC(22:6(4Z,8Z,10Z,13Z,16Z,19Z)-OH(7)/DiMe(13,5)); PC(22:6(4Z,8Z,10Z,13Z,16Z,19Z)-OH(7)/DiMe(9,3)); PC(22:6(4Z,8Z,10Z,13Z,16Z,19Z)-OH(7)/DiMe(9,5)); PC(22:6(4Z,8Z,10Z,13Z,16Z,19Z)-OH(7)/P-16:0); PC(22:6(4Z,8Z,10Z,13Z,16Z,19Z)-OH(7)/P-18:0); PC(22:6(4Z,8Z,10Z,13Z,16Z,19Z)-OH(7)/P-18:1(11Z)); PC(22:6(4Z,8Z,10Z,13Z,16Z,19Z)-OH(7)/P-18:1(9Z)); PC(22:6(5Z,7Z,10Z,13Z,16Z,19Z)-OH(4)/14:0); PC(22:6(5Z,7Z,10Z,13Z,16Z,19Z)-OH(4)/14:1(9Z)); PC(22:6(5Z,7Z,10Z,13Z,16Z,19Z)-OH(4)/15:0); PC(22:6(5Z,7Z,10Z,13Z,16Z,19Z)-OH(4)/16:0); PC(22:6(5Z,7Z,10Z,13Z,16Z,19Z)-OH(4)/16:1(9Z)); PC(22:6(5Z,7Z,10Z,13Z,16Z,19Z)-OH(4)/17:0); PC(22:6(5Z,7Z,10Z,13Z,16Z,19Z)-OH(4)/18:0); PC(22:6(5Z,7Z,10Z,13Z,16Z,19Z)-OH(4)/18:1(11Z)); PC(22:6(5Z,7Z,10Z,13Z,16Z,19Z)-OH(4)/18:1(9Z)); PC(22:6(5Z,7Z,10Z,13Z,16Z,19Z)-OH(4)/18:2(9Z,12Z)); PC(22:6(5Z,7Z,10Z,13Z,16Z,19Z)-OH(4)/18:3(6Z,9Z,12Z)); PC(22:6(5Z,7Z,10Z,13Z,16Z,19Z)-OH(4)/18:3(9Z,12Z,15Z)); PC(22:6(5Z,7Z,10Z,13Z,16Z,19Z)-OH(4)/18:4(6Z,9Z,12Z,15Z)); PC(22:6(5Z,7Z,10Z,13Z,16Z,19Z)-OH(4)/20:0); PC(22:6(5Z,7Z,10Z,13Z,16Z,19Z)-OH(4)/20:1(11Z)); PC(22:6(5Z,7Z,10Z,13Z,16Z,19Z)-OH(4)/20:2(11Z,14Z)); PC(22:6(5Z,7Z,10Z,13Z,16Z,19Z)-OH(4)/20:3(5Z,8Z,11Z)); PC(22:6(5Z,7Z,10Z,13Z,16Z,19Z)-OH(4)/20:3(8Z,11Z,14Z)); PC(22:6(5Z,7Z,10Z,13Z,16Z,19Z)-OH(4)/20:4(5Z,8Z,11Z,14Z)); PC(22:6(5Z,7Z,10Z,13Z,16Z,19Z)-OH(4)/20:4(8Z,11Z,14Z,17Z)); PC(22:6(5Z,7Z,10Z,13Z,16Z,19Z)-OH(4)/20:5(5Z,8Z,11Z,14Z,17Z)); PC(22:6(5Z,7Z,10Z,13Z,16Z,19Z)-OH(4)/22:0); PC(22:6(5Z,7Z,10Z,13Z,16Z,19Z)-OH(4)/22:1(13Z)); PC(22:6(5Z,7Z,10Z,13Z,16Z,19Z)-OH(4)/22:2(13Z,16Z)); PC(22:6(5Z,7Z,10Z,13Z,16Z,19Z)-OH(4)/22:3(10Z,13Z,16Z)); PC(22:6(5Z,7Z,10Z,13Z,16Z,19Z)-OH(4)/22:4(7Z,10Z,13Z,16Z)); PC(22:6(5Z,7Z,10Z,13Z,16Z,19Z)-OH(4)/22:5(4Z,7Z,10Z,13Z,16Z)); PC(22:6(5Z,7Z,10Z,13Z,16Z,19Z)-OH(4)/22:5(7Z,10Z,13Z,16Z,19Z)); PC(22:6(5Z,7Z,10Z,13Z,16Z,19Z)-OH(4)/22:6(4Z,7Z,10Z,13Z,16Z,19Z)); PC(22:6(5Z,7Z,10Z,13Z,16Z,19Z)-OH(4)/24:0); PC(22:6(5Z,7Z,10Z,13Z,16Z,19Z)-OH(4)/24:1(15Z)); PC(22:6(5Z,7Z,10Z,13Z,16Z,19Z)-OH(4)/2:0); PC(22:6(5Z,7Z,10Z,13Z,16Z,19Z)-OH(4)/DiMe(11,3)); PC(22:6(5Z,7Z,10Z,13Z,16Z,19Z)-OH(4)/DiMe(11,5)); PC(22:6(5Z,7Z,10Z,13Z,16Z,19Z)-OH(4)/DiMe(13,5)); PC(22:6(5Z,7Z,10Z,13Z,16Z,19Z)-OH(4)/DiMe(9,3)); PC(22:6(5Z,7Z,10Z,13Z,16Z,19Z)-OH(4)/DiMe(9,5)); PC(22:6(5Z,7Z,10Z,13Z,16Z,19Z)-OH(4)/P-16:0); PC(22:6(5Z,7Z,10Z,13Z,16Z,19Z)-OH(4)/P-18:0); PC(22:6(5Z,7Z,10Z,13Z,16Z,19Z)-OH(4)/P-18:1(11Z)); PC(22:6(5Z,7Z,10Z,13Z,16Z,19Z)-OH(4)/P-18:1(9Z)); PC(22:6(5Z,8E,10Z,13Z,15E,19Z)-2OH(7S, 17S)/14:0); PC(22:6(5Z,8E,10Z,13Z,15E,19Z)-2OH(7S, 17S)/14:1(9Z)); PC(22:6(5Z,8E,10Z,13Z,15E,19Z)-2OH(7S, 17S)/15:0); PC(22:6(5Z,8E,10Z,13Z,15E,19Z)-2OH(7S, 17S)/16:0); PC(22:6(5Z,8E,10Z,13Z,15E,19Z)-2OH(7S, 17S)/16:1(9Z)); PC(22:6(5Z,8E,10Z,13Z,15E,19Z)-2OH(7S, 17S)/17:0); PC(22:6(5Z,8E,10Z,13Z,15E,19Z)-2OH(7S, 17S)/18:0); PC(22:6(5Z,8E,10Z,13Z,15E,19Z)-2OH(7S, 17S)/18:1(11Z)); PC(22:6(5Z,8E,10Z,13Z,15E,19Z)-2OH(7S, 17S)/18:1(9Z)); PC(22:6(5Z,8E,10Z,13Z,15E,19Z)-2OH(7S, 17S)/18:2(9Z,12Z)); PC(22:6(5Z,8E,10Z,13Z,15E,19Z)-2OH(7S, 17S)/18:3(6Z,9Z,12Z)); PC(22:6(5Z,8E,10Z,13Z,15E,19Z)-2OH(7S, 17S)/18:3(9Z,12Z,15Z)); PC(22:6(5Z,8E,10Z,13Z,15E,19Z)-2OH(7S, 17S)/18:4(6Z,9Z,12Z,15Z)); PC(22:6(5Z,8E,10Z,13Z,15E,19Z)-2OH(7S, 17S)/20:0); PC(22:6(5Z,8E,10Z,13Z,15E,19Z)-2OH(7S, 17S)/20:1(11Z)); PC(22:6(5Z,8E,10Z,13Z,15E,19Z)-2OH(7S, 17S)/20:2(11Z,14Z)); PC(22:6(5Z,8E,10Z,13Z,15E,19Z)-2OH(7S, 17S)/20:3(5Z,8Z,11Z)); PC(22:6(5Z,8E,10Z,13Z,15E,19Z)-2OH(7S, 17S)/20:3(8Z,11Z,14Z)); PC(22:6(5Z,8E,10Z,13Z,15E,19Z)-2OH(7S, 17S)/20:4(5Z,8Z,11Z,14Z)); PC(22:6(5Z,8E,10Z,13Z,15E,19Z)-2OH(7S, 17S)/20:4(8Z,11Z,14Z,17Z)); PC(22:6(5Z,8E,10Z,13Z,15E,19Z)-2OH(7S, 17S)/20:5(5Z,8Z,11Z,14Z,17Z)); PC(22:6(5Z,8E,10Z,13Z,15E,19Z)-2OH(7S, 17S)/22:0); PC(22:6(5Z,8E,10Z,13Z,15E,19Z)-2OH(7S, 17S)/22:1(13Z)); PC(22:6(5Z,8E,10Z,13Z,15E,19Z)-2OH(7S, 17S)/22:2(13Z,16Z)); PC(22:6(5Z,8E,10Z,13Z,15E,19Z)-2OH(7S, 17S)/22:3(10Z,13Z,16Z)); PC(22:6(5Z,8E,10Z,13Z,15E,19Z)-2OH(7S, 17S)/22:4(7Z,10Z,13Z,16Z)); PC(22:6(5Z,8E,10Z,13Z,15E,19Z)-2OH(7S, 17S)/22:5(4Z,7Z,10Z,13Z,16Z)); PC(22:6(5Z,8E,10Z,13Z,15E,19Z)-2OH(7S, 17S)/22:5(7Z,10Z,13Z,16Z,19Z)); PC(22:6(5Z,8E,10Z,13Z,15E,19Z)-2OH(7S, 17S)/22:6(4Z,7Z,10Z,13Z,16Z,19Z)); PC(22:6(5Z,8E,10Z,13Z,15E,19Z)-2OH(7S, 17S)/24:0); PC(22:6(5Z,8E,10Z,13Z,15E,19Z)-2OH(7S, 17S)/24:1(15Z)); PC(22:6(5Z,8E,10Z,13Z,15E,19Z)-2OH(7S, 17S)/2:0); PC(22:6(5Z,8E,10Z,13Z,15E,19Z)-2OH(7S, 17S)/DiMe(11,3)); PC(22:6(5Z,8E,10Z,13Z,15E,19Z)-2OH(7S, 17S)/DiMe(11,5)); PC(22:6(5Z,8E,10Z,13Z,15E,19Z)-2OH(7S, 17S)/DiMe(13,5)); PC(22:6(5Z,8E,10Z,13Z,15E,19Z)-2OH(7S, 17S)/DiMe(9,3)); PC(22:6(5Z,8E,10Z,13Z,15E,19Z)-2OH(7S, 17S)/DiMe(9,5)); PC(22:6(5Z,8E,10Z,13Z,15E,19Z)-2OH(7S, 17S)/P-16:0); PC(22:6(5Z,8E,10Z,13Z,15E,19Z)-2OH(7S, 17S)/P-18:0); PC(22:6(5Z,8E,10Z,13Z,15E,19Z)-2OH(7S, 17S)/P-18:1(11Z)); PC(22:6(5Z,8E,10Z,13Z,15E,19Z)-2OH(7S, 17S)/P-18:1(9Z)); PC(24:0/18:1(12Z)-2OH(9,10)); PC(24:0/18:1(12Z)-O(9S,10R)); PC(24:0/18:1(9Z)-O(12,13)); PC(24:0/18:2(10E,12Z)+=O(9)); PC(24:0/18:2(9Z,11E)+=O(13)); PC(24:0/18:3(10,12,15)-OH(9)); PC(24:0/18:3(9,11,15)-OH(13)); PC(24:0/20:3(5Z,11Z,14Z)-O(8,9)); PC(24:0/20:3(5Z,8Z,11Z)-O(14R,15S)); PC(24:0/20:3(5Z,8Z,14Z)-O(11S,12R)); PC(24:0/20:3(6,8,11)-OH(5)); PC(24:0/20:3(8Z,11Z,14Z)-2OH(5,6)); PC(24:0/20:3(8Z,11Z,14Z)-O(5,6)); PC(24:0/20:4(5E,8Z,12Z,14Z)-OH(11R)); PC(24:0/20:4(5Z,7E,11Z,14Z)-OH(9)); PC(24:0/20:4(5Z,8Z,10E,14Z)-OH(12S)); PC(24:0/20:4(5Z,8Z,11Z,13E)+=O(15)); PC(24:0/20:4(5Z,8Z,11Z,13E)-OH(15S)); PC(24:0/20:4(5Z,8Z,11Z,14Z)-OH(16R)); PC(24:0/20:4(5Z,8Z,11Z,14Z)-OH(17)); PC(24:0/20:4(5Z,8Z,11Z,14Z)-OH(18R)); PC(24:0/20:4(5Z,8Z,11Z,14Z)-OH(19S)); PC(24:0/20:4(5Z,8Z,11Z,14Z)-OH(20)); PC(24:0/20:4(6E,8Z,11Z,13E)-2OH(5S,15S)); PC(24:0/20:4(6E,8Z,11Z,14Z)+=O(5)); PC(24:0/20:4(6E,8Z,11Z,14Z)-OH(5S)); PC(24:0/20:4(6Z,8E,10E,14Z)-2OH(5S,12R)); PC(24:0/20:4(7E,9E,11Z,13E)-3OH(5S,6R,15S)); PC(24:0/20:4(8Z,11Z,14Z,17Z)-2OH(5S,6R)); PC(24:0/20:5(5Z,8Z,10E,14Z,17Z)-OH(12)); PC(24:0/20:5(5Z,8Z,11Z,14Z,16E)-OH(18)); PC(24:0/20:5(5Z,8Z,11Z,14Z,16E)-OH(18R)); PC(24:0/20:5(6E,8Z,11Z,14Z,17Z)-OH(5)); PC(24:0/20:5(7Z,9Z,11E,13E,17Z)-3OH(5,6,15)); PC(24:0/22:5(4Z,7Z,10Z,13Z,19Z)-O(16,17)); PC(24:0/22:6(4Z,7Z,10Z,12E,16Z,19Z)-OH(14)); PC(24:0/22:6(4Z,7Z,10Z,13E,15E,19Z)-OH(17)); PC(24:0/22:6(4Z,7Z,11E,13Z,15E,19Z)-2OH(10S,17)); PC(24:0/22:6(4Z,8Z,10Z,13Z,16Z,19Z)-OH(7)); PC(24:0/22:6(5Z,7Z,10Z,13Z,16Z,19Z)-OH(4)); PC(24:0/22:6(5Z,8E,10Z,13Z,15E,19Z)-2OH(7S, 17S)); PC(24:0/5-iso PGF2VI); PC(24:0/6 keto-PGF1alpha); PC(24:0/LTE4); PC(24:0/PGD1); PC(24:0/PGD2); PC(24:0/PGE1); PC(24:0/PGE2); PC(24:0/PGF1alpha); PC(24:0/PGF2alpha); PC(24:0/PGJ2); PC(24:0/TXB2); PC(24:1(15Z)/18:1(12Z)-2OH(9,10)); PC(24:1(15Z)/18:1(12Z)-O(9S,10R)); PC(24:1(15Z)/18:1(9Z)-O(12,13)); PC(24:1(15Z)/18:2(10E,12Z)+=O(9)); PC(24:1(15Z)/18:2(9Z,11E)+=O(13)); PC(24:1(15Z)/18:3(10,12,15)-OH(9)); PC(24:1(15Z)/18:3(9,11,15)-OH(13)); PC(24:1(15Z)/20:3(5Z,11Z,14Z)-O(8,9)); PC(24:1(15Z)/20:3(5Z,8Z,11Z)-O(14R,15S)); PC(24:1(15Z)/20:3(5Z,8Z,14Z)-O(11S,12R)); PC(24:1(15Z)/20:3(6,8,11)-OH(5)); PC(24:1(15Z)/20:3(8Z,11Z,14Z)-2OH(5,6)); PC(24:1(15Z)/20:3(8Z,11Z,14Z)-O(5,6)); PC(24:1(15Z)/20:4(5E,8Z,12Z,14Z)-OH(11R)); PC(24:1(15Z)/20:4(5Z,7E,11Z,14Z)-OH(9)); PC(24:1(15Z)/20:4(5Z,8Z,10E,14Z)-OH(12S)); PC(24:1(15Z)/20:4(5Z,8Z,11Z,13E)+=O(15)); PC(24:1(15Z)/20:4(5Z,8Z,11Z,13E)-OH(15S)); PC(24:1(15Z)/20:4(5Z,8Z,11Z,14Z)-OH(16R)); PC(24:1(15Z)/20:4(5Z,8Z,11Z,14Z)-OH(17)); PC(24:1(15Z)/20:4(5Z,8Z,11Z,14Z)-OH(18R)); PC(24:1(15Z)/20:4(5Z,8Z,11Z,14Z)-OH(19S)); PC(24:1(15Z)/20:4(5Z,8Z,11Z,14Z)-OH(20)); PC(24:1(15Z)/20:4(6E,8Z,11Z,13E)-2OH(5S,15S)); PC(24:1(15Z)/20:4(6E,8Z,11Z,14Z)+=O(5)); PC(24:1(15Z)/20:4(6E,8Z,11Z,14Z)-OH(5S)); PC(24:1(15Z)/20:4(6Z,8E,10E,14Z)-2OH(5S,12R)); PC(24:1(15Z)/20:4(7E,9E,11Z,13E)-3OH(5S,6R,15S)); PC(24:1(15Z)/20:4(8Z,11Z,14Z,17Z)-2OH(5S,6R)); PC(24:1(15Z)/20:5(5Z,8Z,10E,14Z,17Z)-OH(12)); PC(24:1(15Z)/20:5(5Z,8Z,11Z,14Z,16E)-OH(18)); PC(24:1(15Z)/20:5(5Z,8Z,11Z,14Z,16E)-OH(18R)); PC(24:1(15Z)/20:5(6E,8Z,11Z,14Z,17Z)-OH(5)); PC(24:1(15Z)/20:5(7Z,9Z,11E,13E,17Z)-3OH(5,6,15)); PC(24:1(15Z)/22:5(4Z,7Z,10Z,13Z,19Z)-O(16,17)); PC(24:1(15Z)/22:6(4Z,7Z,10Z,12E,16Z,19Z)-OH(14)); PC(24:1(15Z)/22:6(4Z,7Z,10Z,13E,15E,19Z)-OH(17)); PC(24:1(15Z)/22:6(4Z,7Z,11E,13Z,15E,19Z)-2OH(10S,17)); PC(24:1(15Z)/22:6(4Z,8Z,10Z,13Z,16Z,19Z)-OH(7)); PC(24:1(15Z)/22:6(5Z,7Z,10Z,13Z,16Z,19Z)-OH(4)); PC(24:1(15Z)/22:6(5Z,8E,10Z,13Z,15E,19Z)-2OH(7S, 17S)); PC(24:1(15Z)/5-iso PGF2VI); PC(24:1(15Z)/6 keto-PGF1alpha); PC(24:1(15Z)/LTE4); PC(24:1(15Z)/PGD1); PC(24:1(15Z)/PGD2); PC(24:1(15Z)/PGE1); PC(24:1(15Z)/PGE2); PC(24:1(15Z)/PGF1alpha); PC(24:1(15Z)/PGF2alpha); PC(24:1(15Z)/PGJ2); PC(24:1(15Z)/TXB2); PC(2:0/18:1(12Z)-2OH(9,10)); PC(2:0/18:1(12Z)-O(9S,10R)); PC(2:0/18:1(9Z)-O(12,13)); PC(2:0/18:2(10E,12Z)+=O(9)); PC(2:0/18:2(9Z,11E)+=O(13)); PC(2:0/18:3(10,12,15)-OH(9)); PC(2:0/18:3(9,11,15)-OH(13)); PC(2:0/20:3(5Z,11Z,14Z)-O(8,9)); PC(2:0/20:3(5Z,8Z,11Z)-O(14R,15S)); PC(2:0/20:3(5Z,8Z,14Z)-O(11S,12R)); PC(2:0/20:3(6,8,11)-OH(5)); PC(2:0/20:3(8Z,11Z,14Z)-2OH(5,6)); PC(2:0/20:3(8Z,11Z,14Z)-O(5,6)); PC(2:0/20:4(5E,8Z,12Z,14Z)-OH(11R)); PC(2:0/20:4(5Z,7E,11Z,14Z)-OH(9)); PC(2:0/20:4(5Z,8Z,10E,14Z)-OH(12S)); PC(2:0/20:4(5Z,8Z,11Z,13E)+=O(15)); PC(2:0/20:4(5Z,8Z,11Z,13E)-OH(15S)); PC(2:0/20:4(5Z,8Z,11Z,14Z)-OH(16R)); PC(2:0/20:4(5Z,8Z,11Z,14Z)-OH(17)); PC(2:0/20:4(5Z,8Z,11Z,14Z)-OH(18R)); PC(2:0/20:4(5Z,8Z,11Z,14Z)-OH(19S)); PC(2:0/20:4(5Z,8Z,11Z,14Z)-OH(20)); PC(2:0/20:4(6E,8Z,11Z,13E)-2OH(5S,15S)); PC(2:0/20:4(6E,8Z,11Z,14Z)+=O(5)); PC(2:0/20:4(6E,8Z,11Z,14Z)-OH(5S)); PC(2:0/20:4(6Z,8E,10E,14Z)-2OH(5S,12R)); PC(2:0/20:4(7E,9E,11Z,13E)-3OH(5S,6R,15S)); PC(2:0/20:4(8Z,11Z,14Z,17Z)-2OH(5S,6R)); PC(2:0/20:5(5Z,8Z,10E,14Z,17Z)-OH(12)); PC(2:0/20:5(5Z,8Z,11Z,14Z,16E)-OH(18)); PC(2:0/20:5(5Z,8Z,11Z,14Z,16E)-OH(18R)); PC(2:0/20:5(6E,8Z,11Z,14Z,17Z)-OH(5)); PC(2:0/20:5(7Z,9Z,11E,13E,17Z)-3OH(5,6,15)); PC(2:0/22:5(4Z,7Z,10Z,13Z,19Z)-O(16,17)); PC(2:0/22:6(4Z,7Z,10Z,12E,16Z,19Z)-OH(14)); PC(2:0/22:6(4Z,7Z,10Z,13E,15E,19Z)-OH(17)); PC(2:0/22:6(4Z,7Z,11E,13Z,15E,19Z)-2OH(10S,17)); PC(2:0/22:6(4Z,8Z,10Z,13Z,16Z,19Z)-OH(7)); PC(2:0/22:6(5Z,7Z,10Z,13Z,16Z,19Z)-OH(4)); PC(2:0/22:6(5Z,8E,10Z,13Z,15E,19Z)-2OH(7S, 17S)); PC(2:0/5-iso PGF2VI); PC(2:0/6 keto-PGF1alpha); PC(2:0/LTE4); PC(2:0/PGD1); PC(2:0/PGD2); PC(2:0/PGE1); PC(2:0/PGE2); PC(2:0/PGF1alpha); PC(2:0/PGF2alpha); PC(2:0/PGJ2); PC(2:0/TXB2); PC(5-iso PGF2VI/14:0); PC(5-iso PGF2VI/14:1(9Z)); PC(5-iso PGF2VI/15:0); PC(5-iso PGF2VI/16:0); PC(5-iso PGF2VI/16:1(9Z)); PC(5-iso PGF2VI/17:0); PC(5-iso PGF2VI/18:0); PC(5-iso PGF2VI/18:1(11Z)); PC(5-iso PGF2VI/18:1(9Z)); PC(5-iso PGF2VI/18:2(9Z,12Z)); PC(5-iso PGF2VI/18:3(6Z,9Z,12Z)); PC(5-iso PGF2VI/18:3(9Z,12Z,15Z)); PC(5-iso PGF2VI/18:4(6Z,9Z,12Z,15Z)); PC(5-iso PGF2VI/20:0); PC(5-iso PGF2VI/20:1(11Z)); PC(5-iso PGF2VI/20:2(11Z,14Z)); PC(5-iso PGF2VI/20:3(5Z,8Z,11Z)); PC(5-iso PGF2VI/20:3(8Z,11Z,14Z)); PC(5-iso PGF2VI/20:4(5Z,8Z,11Z,14Z)); PC(5-iso PGF2VI/20:4(8Z,11Z,14Z,17Z)); PC(5-iso PGF2VI/20:5(5Z,8Z,11Z,14Z,17Z)); PC(5-iso PGF2VI/22:0); PC(5-iso PGF2VI/22:1(13Z)); PC(5-iso PGF2VI/22:2(13Z,16Z)); PC(5-iso PGF2VI/22:3(10Z,13Z,16Z)); PC(5-iso PGF2VI/22:4(7Z,10Z,13Z,16Z)); PC(5-iso PGF2VI/22:5(4Z,7Z,10Z,13Z,16Z)); PC(5-iso PGF2VI/22:5(7Z,10Z,13Z,16Z,19Z)); PC(5-iso PGF2VI/22:6(4Z,7Z,10Z,13Z,16Z,19Z)); PC(5-iso PGF2VI/24:0); PC(5-iso PGF2VI/24:1(15Z)); PC(5-iso PGF2VI/2:0); PC(5-iso PGF2VI/DiMe(11,3)); PC(5-iso PGF2VI/DiMe(11,5)); PC(5-iso PGF2VI/DiMe(13,5)); PC(5-iso PGF2VI/DiMe(9,3)); PC(5-iso PGF2VI/DiMe(9,5)); PC(5-iso PGF2VI/P-16:0); PC(5-iso PGF2VI/P-18:0); PC(5-iso PGF2VI/P-18:1(11Z)); PC(5-iso PGF2VI/P-18:1(9Z)); PC(6 keto-PGF1alpha/14:0); PC(6 keto-PGF1alpha/14:1(9Z)); PC(6 keto-PGF1alpha/15:0); PC(6 keto-PGF1alpha/16:0); PC(6 keto-PGF1alpha/16:1(9Z)); PC(6 keto-PGF1alpha/17:0); PC(6 keto-PGF1alpha/18:0); PC(6 keto-PGF1alpha/18:1(11Z)); PC(6 keto-PGF1alpha/18:1(9Z)); PC(6 keto-PGF1alpha/18:2(9Z,12Z)); PC(6 keto-PGF1alpha/18:3(6Z,9Z,12Z)); PC(6 keto-PGF1alpha/18:3(9Z,12Z,15Z)); PC(6 keto-PGF1alpha/18:4(6Z,9Z,12Z,15Z)); PC(6 keto-PGF1alpha/20:0); PC(6 keto-PGF1alpha/20:1(11Z)); PC(6 keto-PGF1alpha/20:2(11Z,14Z)); PC(6 keto-PGF1alpha/20:3(5Z,8Z,11Z)); PC(6 keto-PGF1alpha/20:3(8Z,11Z,14Z)); PC(6 keto-PGF1alpha/20:4(5Z,8Z,11Z,14Z)); PC(6 keto-PGF1alpha/20:4(8Z,11Z,14Z,17Z)); PC(6 keto-PGF1alpha/20:5(5Z,8Z,11Z,14Z,17Z)); PC(6 keto-PGF1alpha/22:0); PC(6 keto-PGF1alpha/22:1(13Z)); PC(6 keto-PGF1alpha/22:2(13Z,16Z)); PC(6 keto-PGF1alpha/22:3(10Z,13Z,16Z)); PC(6 keto-PGF1alpha/22:4(7Z,10Z,13Z,16Z)); PC(6 keto-PGF1alpha/22:5(4Z,7Z,10Z,13Z,16Z)); PC(6 keto-PGF1alpha/22:5(7Z,10Z,13Z,16Z,19Z)); PC(6 keto-PGF1alpha/22:6(4Z,7Z,10Z,13Z,16Z,19Z)); PC(6 keto-PGF1alpha/24:0); PC(6 keto-PGF1alpha/24:1(15Z)); PC(6 keto-PGF1alpha/2:0); PC(6 keto-PGF1alpha/DiMe(11,3)); PC(6 keto-PGF1alpha/DiMe(11,5)); PC(6 keto-PGF1alpha/DiMe(13,5)); PC(6 keto-PGF1alpha/DiMe(9,3)); PC(6 keto-PGF1alpha/DiMe(9,5)); PC(6 keto-PGF1alpha/P-16:0); PC(6 keto-PGF1alpha/P-18:0); PC(6 keto-PGF1alpha/P-18:1(11Z)); PC(6 keto-PGF1alpha/P-18:1(9Z)); PC(6:2(3E,5E)/14:2(11E,13E)); PC(DiMe(11,3)/18:1(12Z)-2OH(9,10)); PC(DiMe(11,3)/18:1(12Z)-O(9S,10R)); PC(DiMe(11,3)/18:1(9Z)-O(12,13)); PC(DiMe(11,3)/18:2(10E,12Z)+=O(9)); PC(DiMe(11,3)/18:2(9Z,11E)+=O(13)); PC(DiMe(11,3)/18:3(10,12,15)-OH(9)); PC(DiMe(11,3)/18:3(9,11,15)-OH(13)); PC(DiMe(11,3)/20:3(5Z,11Z,14Z)-O(8,9)); PC(DiMe(11,3)/20:3(5Z,8Z,11Z)-O(14R,15S)); PC(DiMe(11,3)/20:3(5Z,8Z,14Z)-O(11S,12R)); PC(DiMe(11,3)/20:3(6,8,11)-OH(5)); PC(DiMe(11,3)/20:3(8Z,11Z,14Z)-2OH(5,6)); PC(DiMe(11,3)/20:3(8Z,11Z,14Z)-O(5,6)); PC(DiMe(11,3)/20:4(5E,8Z,12Z,14Z)-OH(11R)); PC(DiMe(11,3)/20:4(5Z,7E,11Z,14Z)-OH(9)); PC(DiMe(11,3)/20:4(5Z,8Z,10E,14Z)-OH(12S)); PC(DiMe(11,3)/20:4(5Z,8Z,11Z,13E)+=O(15)); PC(DiMe(11,3)/20:4(5Z,8Z,11Z,13E)-OH(15S)); PC(DiMe(11,3)/20:4(5Z,8Z,11Z,14Z)-OH(16R)); PC(DiMe(11,3)/20:4(5Z,8Z,11Z,14Z)-OH(17)); PC(DiMe(11,3)/20:4(5Z,8Z,11Z,14Z)-OH(18R)); PC(DiMe(11,3)/20:4(5Z,8Z,11Z,14Z)-OH(19S)); PC(DiMe(11,3)/20:4(5Z,8Z,11Z,14Z)-OH(20)); PC(DiMe(11,3)/20:4(6E,8Z,11Z,13E)-2OH(5S,15S)); PC(DiMe(11,3)/20:4(6E,8Z,11Z,14Z)+=O(5)); PC(DiMe(11,3)/20:4(6E,8Z,11Z,14Z)-OH(5S)); PC(DiMe(11,3)/20:4(6Z,8E,10E,14Z)-2OH(5S,12R)); PC(DiMe(11,3)/20:4(7E,9E,11Z,13E)-3OH(5S,6R,15S)); PC(DiMe(11,3)/20:4(8Z,11Z,14Z,17Z)-2OH(5S,6R)); PC(DiMe(11,3)/20:5(5Z,8Z,10E,14Z,17Z)-OH(12)); PC(DiMe(11,3)/20:5(5Z,8Z,11Z,14Z,16E)-OH(18)); PC(DiMe(11,3)/20:5(5Z,8Z,11Z,14Z,16E)-OH(18R)); PC(DiMe(11,3)/20:5(6E,8Z,11Z,14Z,17Z)-OH(5)); PC(DiMe(11,3)/20:5(7Z,9Z,11E,13E,17Z)-3OH(5,6,15)); PC(DiMe(11,3)/22:5(4Z,7Z,10Z,13Z,19Z)-O(16,17)); PC(DiMe(11,3)/22:6(4Z,7Z,10Z,12E,16Z,19Z)-OH(14)); PC(DiMe(11,3)/22:6(4Z,7Z,10Z,13E,15E,19Z)-OH(17)); PC(DiMe(11,3)/22:6(4Z,7Z,11E,13Z,15E,19Z)-2OH(10S,17)); PC(DiMe(11,3)/22:6(4Z,8Z,10Z,13Z,16Z,19Z)-OH(7)); PC(DiMe(11,3)/22:6(5Z,7Z,10Z,13Z,16Z,19Z)-OH(4)); PC(DiMe(11,3)/22:6(5Z,8E,10Z,13Z,15E,19Z)-2OH(7S, 17S)); PC(DiMe(11,3)/5-iso PGF2VI); PC(DiMe(11,3)/6 keto-PGF1alpha); PC(DiMe(11,3)/DiMe(11,3)); PC(DiMe(11,3)/DiMe(11,5)); PC(DiMe(11,3)/DiMe(13,5)); PC(DiMe(11,3)/DiMe(9,3)); PC(DiMe(11,3)/DiMe(9,5)); PC(DiMe(11,3)/LTE4); PC(DiMe(11,3)/MonoMe(11,3)); PC(DiMe(11,3)/MonoMe(11,5)); PC(DiMe(11,3)/MonoMe(13,5)); PC(DiMe(11,3)/MonoMe(9,5)); PC(DiMe(11,3)/PGD1); PC(DiMe(11,3)/PGD2); PC(DiMe(11,3)/PGE1); PC(DiMe(11,3)/PGE2); PC(DiMe(11,3)/PGF1alpha); PC(DiMe(11,3)/PGF2alpha); PC(DiMe(11,3)/PGJ2); PC(DiMe(11,3)/TXB2); PC(DiMe(11,5)/18:1(12Z)-2OH(9,10)); PC(DiMe(11,5)/18:1(12Z)-O(9S,10R)); PC(DiMe(11,5)/18:1(9Z)-O(12,13)); PC(DiMe(11,5)/18:2(10E,12Z)+=O(9)); PC(DiMe(11,5)/18:2(9Z,11E)+=O(13)); PC(DiMe(11,5)/18:3(10,12,15)-OH(9)); PC(DiMe(11,5)/18:3(9,11,15)-OH(13)); PC(DiMe(11,5)/20:3(5Z,11Z,14Z)-O(8,9)); PC(DiMe(11,5)/20:3(5Z,8Z,11Z)-O(14R,15S)); PC(DiMe(11,5)/20:3(5Z,8Z,14Z)-O(11S,12R)); PC(DiMe(11,5)/20:3(6,8,11)-OH(5)); PC(DiMe(11,5)/20:3(8Z,11Z,14Z)-2OH(5,6)); PC(DiMe(11,5)/20:3(8Z,11Z,14Z)-O(5,6)); PC(DiMe(11,5)/20:4(5E,8Z,12Z,14Z)-OH(11R)); PC(DiMe(11,5)/20:4(5Z,7E,11Z,14Z)-OH(9)); PC(DiMe(11,5)/20:4(5Z,8Z,10E,14Z)-OH(12S)); PC(DiMe(11,5)/20:4(5Z,8Z,11Z,13E)+=O(15)); PC(DiMe(11,5)/20:4(5Z,8Z,11Z,13E)-OH(15S)); PC(DiMe(11,5)/20:4(5Z,8Z,11Z,14Z)-OH(16R)); PC(DiMe(11,5)/20:4(5Z,8Z,11Z,14Z)-OH(17)); PC(DiMe(11,5)/20:4(5Z,8Z,11Z,14Z)-OH(18R)); PC(DiMe(11,5)/20:4(5Z,8Z,11Z,14Z)-OH(19S)); PC(DiMe(11,5)/20:4(5Z,8Z,11Z,14Z)-OH(20)); PC(DiMe(11,5)/20:4(6E,8Z,11Z,13E)-2OH(5S,15S)); PC(DiMe(11,5)/20:4(6E,8Z,11Z,14Z)+=O(5)); PC(DiMe(11,5)/20:4(6E,8Z,11Z,14Z)-OH(5S)); PC(DiMe(11,5)/20:4(6Z,8E,10E,14Z)-2OH(5S,12R)); PC(DiMe(11,5)/20:4(7E,9E,11Z,13E)-3OH(5S,6R,15S)); PC(DiMe(11,5)/20:4(8Z,11Z,14Z,17Z)-2OH(5S,6R)); PC(DiMe(11,5)/20:5(5Z,8Z,10E,14Z,17Z)-OH(12)); PC(DiMe(11,5)/20:5(5Z,8Z,11Z,14Z,16E)-OH(18)); PC(DiMe(11,5)/20:5(5Z,8Z,11Z,14Z,16E)-OH(18R)); PC(DiMe(11,5)/20:5(6E,8Z,11Z,14Z,17Z)-OH(5)); PC(DiMe(11,5)/20:5(7Z,9Z,11E,13E,17Z)-3OH(5,6,15)); PC(DiMe(11,5)/22:5(4Z,7Z,10Z,13Z,19Z)-O(16,17)); PC(DiMe(11,5)/22:6(4Z,7Z,10Z,12E,16Z,19Z)-OH(14)); PC(DiMe(11,5)/22:6(4Z,7Z,10Z,13E,15E,19Z)-OH(17)); PC(DiMe(11,5)/22:6(4Z,7Z,11E,13Z,15E,19Z)-2OH(10S,17)); PC(DiMe(11,5)/22:6(4Z,8Z,10Z,13Z,16Z,19Z)-OH(7)); PC(DiMe(11,5)/22:6(5Z,7Z,10Z,13Z,16Z,19Z)-OH(4)); PC(DiMe(11,5)/22:6(5Z,8E,10Z,13Z,15E,19Z)-2OH(7S, 17S)); PC(DiMe(11,5)/5-iso PGF2VI); PC(DiMe(11,5)/6 keto-PGF1alpha); PC(DiMe(11,5)/DiMe(11,3)); PC(DiMe(11,5)/DiMe(11,5)); PC(DiMe(11,5)/DiMe(13,5)); PC(DiMe(11,5)/DiMe(9,3)); PC(DiMe(11,5)/DiMe(9,5)); PC(DiMe(11,5)/LTE4); PC(DiMe(11,5)/MonoMe(11,3)); PC(DiMe(11,5)/MonoMe(11,5)); PC(DiMe(11,5)/MonoMe(13,5)); PC(DiMe(11,5)/MonoMe(9,5)); PC(DiMe(11,5)/PGD1); PC(DiMe(11,5)/PGD2); PC(DiMe(11,5)/PGE1); PC(DiMe(11,5)/PGE2); PC(DiMe(11,5)/PGF1alpha); PC(DiMe(11,5)/PGF2alpha); PC(DiMe(11,5)/PGJ2); PC(DiMe(11,5)/TXB2); PC(DiMe(13,5)/18:1(12Z)-2OH(9,10)); PC(DiMe(13,5)/18:1(12Z)-O(9S,10R)); PC(DiMe(13,5)/18:1(9Z)-O(12,13)); PC(DiMe(13,5)/18:2(10E,12Z)+=O(9))